One subsystem of Path2Models BMID000000142130, a genome-scale metabolic model of Chlamydia trachomatis Ia/SotonIa1: 17 reactions and 18 genes.
The model assigns no subsystems; reactions are grouped by the KEGG pathway of their KEGG reaction, so a group may be only a fragment of its pathway. Arrows are two-way because the pipeline did not curate directions.

reaction | equation | compartment | EC | gene rule | PMID
L-serine hydro-lyase [adding 1-C-(indol-3-yl)glycerol 3-phosphate; L-tryptophan and glyceraldehyde-3-phosphate-forming] | H2O + D-glyceraldehyde 3-phosphate + L-tryptophan zwitterion ⇌ L-serine + (1S,2R)-1-C-(indol-3-yl)glycerol 3-phosphate(2-) | intracellular | 4.2.1.20 | SOTONIA1_00174 or SOTONIA1_00175 or MetaCyc_GJU4_176_MONOMER | -
(1S,2R)-1-C-(indol-3-yl)glycerol 3-phosphate D-glyceraldehyde-3-phosphate-lyase | indole + D-glyceraldehyde 3-phosphate ⇌ (1S,2R)-1-C-(indol-3-yl)glycerol 3-phosphate(2-) | intracellular | 4.1.2.8, 4.2.1.20 | SOTONIA1_00175 or MetaCyc_GJU4_176_MONOMER | -
1-(2-Carboxyphenylamino)-1-deoxy-D-ribulose-5-phosphate carboxy-lyase(cyclizing) | H(+) + 1-(2-carboxylatophenylamino)-1-deoxy-D-ribulose 5-phosphate(3-) ⇌ CO(2) + H2O + (1S,2R)-1-C-(indol-3-yl)glycerol 3-phosphate(2-) | intracellular | 4.1.1.48 | MetaCyc_GJU4_345_MONOMER | -
L-serine hydro-lyase (adding indole; L-tryptophan-forming) | H2O + L-tryptophan zwitterion ⇌ indole + L-serine | intracellular | 4.2.1.122, 4.2.1.20 | SOTONIA1_00174 or SOTONIA1_00175 or MetaCyc_GJU4_176_MONOMER | -
Phosphoenolpyruvate:D-erythrose-4-phosphate C-(1-carboxyvinyl)transferase (phosphate hydrolysing, 2-carboxy-2-oxoethyl-forming) | H2O + D-erythrose 4-phosphate(2-) + phosphoenolpyruvate ⇌ 7-phospho-2-dehydro-3-deoxy-D-arabino-heptonate + phosphate | intracellular | 2.5.1.54, 4.1.2.15 | SOTONIA1_00402 or MetaCyc_GJU4_403_MONOMER | -
2-Dehydro-3-deoxy-D-arabino-heptonate 7-phosphate phosphate-lyase (cyclyzing) | (-)-3-dehydroquinate + phosphate ⇌ 7-phospho-2-dehydro-3-deoxy-D-arabino-heptonate | intracellular | 4.2.3.4, 4.6.1.3 | SOTONIA1_00389 or MetaCyc_GJU4_390_MONOMER | -
Phosphoenolpyruvate:3-phosphoshikimate 5-O-(1-carboxyvinyl)-transferase | 3-phosphoshikimate + phosphoenolpyruvate ⇌ 5-O-(1-carboxylatovinyl)-3-phosphonatoshikimate + phosphate | intracellular | 2.5.1.19 | SOTONIA1_00386 or MetaCyc_GJU4_387_MONOMER | -
5-O-(1-Carboxyvinyl)-3-phosphoshikimate phosphate-lyase (chorismate-forming) | chorismate(2-) + phosphate ⇌ 5-O-(1-carboxylatovinyl)-3-phosphonatoshikimate | intracellular | 4.2.3.5 | SOTONIA1_00388 or MetaCyc_GJU4_389_MONOMER | -
ATP:shikimate 3-phosphotransferase | H(+) + 3-phosphoshikimate + ADP ⇌ ATP + shikimate | intracellular | 2.7.1.71 | SOTONIA1_00387 or MetaCyc_GJU4_388_MONOMER | -
Shikimate:NADP+ 3-oxidoreductase | H(+) + NADPH + 3-Dehydroshikimate ⇌ NADP(+) + shikimate | intracellular | 1.1.1.25, 1.1.1.282 | SOTONIA1_00390 or MetaCyc_GJU4_391_MONOMER | -
Shikimate:pyrroloquinoline-quinone 3-oxidoreductase | 3-Dehydroshikimate + pyrroloquinoline quinol(3-) ⇌ pyrroloquinoline quinone + shikimate | intracellular | 1.1.5.8, 1.1.99.25 | SOTONIA1_00390 | -
shikimate:NAD+ 3-oxidoreductase | H(+) + NADH(2-) + 3-Dehydroshikimate ⇌ shikimate + NAD(+) | intracellular | 1.1.1.-, 1.1.1.25, 1.1.1.282 | SOTONIA1_00390 | -
3-Dehydroquinate hydro-lyase | H2O + 3-Dehydroshikimate ⇌ (-)-3-dehydroquinate | intracellular | 4.2.1.10 | SOTONIA1_00390 or MetaCyc_GJU4_391_MONOMER | -
N-(5-Phospho-D-ribosyl)anthranilate:pyrophosphate phosphoribosyl-transferase | anthranilate + 5-phosphoribosyl diphosphate ⇌ diphosphate(3-) + N-(5-phosphonato-beta-D-ribosyl)anthranilate | intracellular | 2.4.2.18 | - | -
N-(5-Phospho-beta-D-ribosyl)anthranilate ketol-isomerase | N-(5-phosphonato-beta-D-ribosyl)anthranilate ⇌ 1-(2-carboxylatophenylamino)-1-deoxy-D-ribulose 5-phosphate(3-) | intracellular | 5.3.1.24 | SOTONIA1_00343 or MetaCyc_GJU4_345_MONOMER | -
L-Phenylalanine:2-oxoglutarate aminotransferase | 2-oxoglutarate + L-phenylalanine ⇌ keto-phenylpyruvate + L-glutamate | intracellular | 2.6.1.1, 2.6.1.24, 2.6.1.42, 2.6.1.5, 2.6.1.57, 2.6.1.58, 2.6.1.60, 2.6.1.7, 2.6.1.9 | MetaCyc_GJU4_672_MONOMER | -
Chorismate pyruvate-lyase (amino-accepting) | H(+) + anthranilate + pyruvate + L-glutamate ⇌ chorismate(2-) + L-glutamine zwitterion | intracellular | 4.1.3.27 | - | -

Genes: SOTONIA1_00174, SOTONIA1_00175, MetaCyc_GJU4_176_MONOMER, SOTONIA1_00402, MetaCyc_GJU4_403_MONOMER, SOTONIA1_00388, MetaCyc_GJU4_389_MONOMER, SOTONIA1_00343, MetaCyc_GJU4_345_MONOMER, SOTONIA1_00386, MetaCyc_GJU4_387_MONOMER, SOTONIA1_00387, MetaCyc_GJU4_388_MONOMER, SOTONIA1_00390, MetaCyc_GJU4_391_MONOMER, SOTONIA1_00389, MetaCyc_GJU4_390_MONOMER, MetaCyc_GJU4_672_MONOMER

Subsystem: Phenylalanine, tyrosine and tryptophan biosynthesis